AGORA 1.03 Rothia aeria F0474: Fatty acid synthesis
Organism: Rothia aeria F0474
104 reactions and 9 genes.

1. enoyl-[acyl-carrier-protein] reductase (NADPH) (n-C10:0), EC 2.3.1.86
   proton + Nicotinamide adenine dinucleotide phosphate - reduced + trans-Dec-2-enoyl-[acyl-carrier protein] -> Decanoyl-ACP (n-C10:0ACP) + Nicotinamide adenine dinucleotide phosphate  (cytosol)
   Genes: g.24422.CDS.826

2. 3-oxoacyl-[acyl-carrier-protein] synthase (n-C12:0), EC 2.3.1.86
   Decanoyl-ACP (n-C10:0ACP) + proton + Malonyl-[acyl-carrier protein] -> 3-Oxododecanoyl-[acyl-carrier protein] + acyl carrier protein + carbon dioxide  (cytosol)
   Genes: g.24422.CDS.763 and g.24422.CDS.526

3. 3-oxoacyl-[acyl-carrier-protein] reductase (n-C12:0), EC 1.1.1.100, 2.3.1.-, 2.3.1.85
   3-Oxododecanoyl-[acyl-carrier protein] + proton + Nicotinamide adenine dinucleotide phosphate - reduced <-> (R)-3-Hydroxydodecanoyl-[acyl-carrier protein] + Nicotinamide adenine dinucleotide phosphate  (cytosol)
   Genes: g.24422.CDS.660 or g.24422.CDS.1498

4. acyl-[acyl-carrier-protein] synthetase  (n-C12:0), EC 6.2.1.
   acyl carrier protein + ATP + laurate -> AMP + Dodecanoyl-ACP (n-C12:0ACP) + Diphosphate  (cytosol)

5. 3-oxoacyl-[acyl-carrier-protein] synthase (n-C14:0), EC 2.3.1.86
   Dodecanoyl-ACP (n-C12:0ACP) + proton + Malonyl-[acyl-carrier protein] -> 3-Oxotetradecanoyl-[acyl-carrier protein] + acyl carrier protein + carbon dioxide  (cytosol)
   Genes: g.24422.CDS.763 and g.24422.CDS.526

6. 3-oxoacyl-[acyl-carrier-protein] reductase (n-C14:0), EC 1.1.1.100, 2.3.1.-, 2.3.1.85
   3-Oxotetradecanoyl-[acyl-carrier protein] + proton + Nicotinamide adenine dinucleotide phosphate - reduced <-> (R)-3-Hydroxytetradecanoyl-[acyl-carrier protein] + Nicotinamide adenine dinucleotide phosphate  (cytosol)
   Genes: g.24422.CDS.660 or g.24422.CDS.1498

7. Fatty-acyl-ACP synthase (n-C14:0ACP), reversed
   acyl carrier protein + carbon dioxide + Water + Myristoyl-ACP (n-C14:0ACP) + 2 Nicotinamide adenine dinucleotide phosphate -> Dodecanoyl-ACP (n-C12:0ACP) + 3 proton + Malonyl-[acyl-carrier protein] + 2 Nicotinamide adenine dinucleotide phosphate - reduced  (cytosol)
   Genes: unknown gene

8. 3-oxoacyl-[acyl-carrier-protein] synthase (n-C10:0), EC 2.3.1.86
   proton + Malonyl-[acyl-carrier protein] + Octanoyl-ACP (n-C8:0ACP) -> 3-Oxodecanoyl-[acyl-carrier protein] + acyl carrier protein + carbon dioxide  (cytosol)
   Genes: g.24422.CDS.526 and g.24422.CDS.763

9. 3-oxoacyl-[acyl-carrier-protein] reductase (n-C10:0), EC 1.1.1.100, 2.3.1.-, 2.3.1.85
   3-Oxodecanoyl-[acyl-carrier protein] + proton + Nicotinamide adenine dinucleotide phosphate - reduced <-> (R)-3-Hydroxydecanoyl-[acyl-carrier protein] + Nicotinamide adenine dinucleotide phosphate  (cytosol)
   Genes: g.24422.CDS.1498 or g.24422.CDS.660

10. 10-methyl-undecanoyl-ACPmalonyl-[acyl-carrier-protein] C-acyltransferase (decarboxylating)
   10-methyl-undecanoyl-ACP + proton + Malonyl-[acyl-carrier protein] -> 12-methyl-3-oxo-tridecanoyl-ACP + acyl carrier protein + carbon dioxide  (cytosol)
   Genes: g.24422.CDS.763 and g.24422.CDS.526

11. 12-methyl-3-oxo-tridecanoyl-ACPNADP+ oxidoreductase
   12-methyl-3-oxo-tridecanoyl-ACP + proton + Nicotinamide adenine dinucleotide phosphate - reduced <-> 12-methyl-3-hydroxy-tridecanoyl-ACP + Nicotinamide adenine dinucleotide phosphate  (cytosol)
   Genes: g.24422.CDS.660 or g.24422.CDS.1498

12. 10-methyl-dodecanoyl-ACPmalonyl-[acyl-carrier-protein] C-acyltransferase (decarboxylating)
   10-methyl-dodecanoyl-ACP + proton + Malonyl-[acyl-carrier protein] -> 12-methyl-3-oxo-tetra-decanoyl-ACP + acyl carrier protein + carbon dioxide  (cytosol)
   Genes: g.24422.CDS.763 and g.24422.CDS.526

13. 12-methyl-3-oxo-tetra-decanoyl-ACPNADP+ oxidoreductase
   12-methyl-3-oxo-tetra-decanoyl-ACP + proton + Nicotinamide adenine dinucleotide phosphate - reduced <-> 12-methyl-3-hydroxy-tetra-decanoyl-ACP + Nicotinamide adenine dinucleotide phosphate  (cytosol)
   Genes: g.24422.CDS.660 or g.24422.CDS.1498

14. 12-methyl-3-hydroxy-tetra-decanoyl-ACP hydro-lyase
   12-methyl-3-hydroxy-tetra-decanoyl-ACP -> 12-methyl-trans-tetra-dec-2-enoyl-ACP + Water  (cytosol)
   Genes: unknown gene

15. 12mtmrs2eACP[c][e]:nad[c]P+ oxidoreductase (A-specific)
   12-methyl-trans-tetra-dec-2-enoyl-ACP + proton + Nicotinamide adenine dinucleotide phosphate - reduced -> 12-methyl-tetra-decanoyl-ACP + Nicotinamide adenine dinucleotide phosphate  (cytosol)
   Genes: g.24422.CDS.826

16. 12-methyl-tetra-decanoyl-ACPmalonyl-[acyl-carrier-protein] C-acyltransferase (decarboxylating)
   12-methyl-tetra-decanoyl-ACP + proton + Malonyl-[acyl-carrier protein] -> 14-methyl-3-oxo-hexa-decanoyl-ACP + acyl carrier protein + carbon dioxide  (cytosol)
   Genes: g.24422.CDS.526 and g.24422.CDS.763

17. 14-methyl-3-oxo-hexa-decanoyl-ACPNADP+ oxidoreductase
   14-methyl-3-oxo-hexa-decanoyl-ACP + proton + Nicotinamide adenine dinucleotide phosphate - reduced <-> 14-methyl-3-hydroxy-hexa-decanoyl-ACP + Nicotinamide adenine dinucleotide phosphate  (cytosol)
   Genes: g.24422.CDS.1498 or g.24422.CDS.660

18. 14-methyl-3-hydroxy-hexa-decanoyl-ACP hydro-lyase
   14-methyl-3-hydroxy-hexa-decanoyl-ACP -> 14-methyl-trans-hexa-dec-2-enoyl-ACP + Water  (cytosol)
   Genes: unknown gene

19. 14mtpalm2eACP[c][e]:nad[c]P+ oxidoreductase (A-specific)
   14-methyl-trans-hexa-dec-2-enoyl-ACP + proton + Nicotinamide adenine dinucleotide phosphate - reduced -> 14-methyl-hexa-decanoyl-ACP + Nicotinamide adenine dinucleotide phosphate  (cytosol)
   Genes: g.24422.CDS.826

20. 11-methyl-dodecanoyl-ACPmalonyl-[acyl-carrier-protein] C-acyltransferase (decarboxylating)
   11-methyl-dodecanoyl-ACP + proton + Malonyl-[acyl-carrier protein] -> 13-methyl-3-oxo-tetra-decanoyl-ACP + acyl carrier protein + carbon dioxide  (cytosol)
   Genes: g.24422.CDS.763 and g.24422.CDS.526

21. 13-methyl-3-oxo-tetra-decanoyl-ACPNADP+ oxidoreductase
   13-methyl-3-oxo-tetra-decanoyl-ACP + proton + Nicotinamide adenine dinucleotide phosphate - reduced <-> 13-methyl-3-hydroxy-tetra-decanoyl-ACP + Nicotinamide adenine dinucleotide phosphate  (cytosol)
   Genes: g.24422.CDS.1498 or g.24422.CDS.660

22. 13-methyl-3-hydroxy-tetra-decanoyl-ACP hydro-lyase
   13-methyl-3-hydroxy-tetra-decanoyl-ACP -> 13-methyl-trans-tetra-dec-2-enoyl-ACP + Water  (cytosol)
   Genes: unknown gene

23. 13mtmrs2eACP[c][e]:nad[c]P+ oxidoreductase (A-specific)
   13-methyl-trans-tetra-dec-2-enoyl-ACP + proton + Nicotinamide adenine dinucleotide phosphate - reduced -> 13-methyl-tetra-decanoyl-ACP + Nicotinamide adenine dinucleotide phosphate  (cytosol)
   Genes: g.24422.CDS.826

24. 13-methyl-tetra-decanoyl-ACPmalonyl-[acyl-carrier-protein] C-acyltransferase (decarboxylating)
   13-methyl-tetra-decanoyl-ACP + proton + Malonyl-[acyl-carrier protein] -> 15-methyl-3-oxo-hexa-decanoyl-ACP + acyl carrier protein + carbon dioxide  (cytosol)
   Genes: g.24422.CDS.763 and g.24422.CDS.526

25. 15-methyl-3-oxo-hexa-decanoyl-ACPNADP+ oxidoreductase
   15-methyl-3-oxo-hexa-decanoyl-ACP + proton + Nicotinamide adenine dinucleotide phosphate - reduced <-> 15-methyl-3-hydroxy-hexa-decanoyl-ACP + Nicotinamide adenine dinucleotide phosphate  (cytosol)
   Genes: g.24422.CDS.660 or g.24422.CDS.1498

26. 15-methyl-3-hydroxy-hexa-decanoyl-ACP hydro-lyase
   15-methyl-3-hydroxy-hexa-decanoyl-ACP -> 15-methyl-trans-hexa-dec-2-enoyl-ACP + Water  (cytosol)
   Genes: unknown gene

27. 15mtpalm2eACP[c][e]:nad[c]P+ oxidoreductase (A-specific)
   15-methyl-trans-hexa-dec-2-enoyl-ACP + proton + Nicotinamide adenine dinucleotide phosphate - reduced -> 15-methyl-hexa-decanoyl-ACP + Nicotinamide adenine dinucleotide phosphate  (cytosol)
   Genes: g.24422.CDS.826

28. 12-methyl-tridecanoyl-ACPmalonyl-[acyl-carrier-protein] C-acyltransferase (decarboxylating)
   12-methyl-tridecanoyl-ACP + proton + Malonyl-[acyl-carrier protein] -> 14-methyl-3-oxo-pentadecanoyl-ACP + acyl carrier protein + carbon dioxide  (cytosol)
   Genes: g.24422.CDS.763 and g.24422.CDS.526

29. 14-methyl-3-oxo-pentadecanoyl-ACPNADP+ oxidoreductase
   14-methyl-3-oxo-pentadecanoyl-ACP + proton + Nicotinamide adenine dinucleotide phosphate - reduced <-> 14-methyl-3-hydroxy-pentadecanoyl-ACP + Nicotinamide adenine dinucleotide phosphate  (cytosol)
   Genes: g.24422.CDS.1498 or g.24422.CDS.660

30. 3-oxoacyl-[acyl-carrier-protein] synthase (n-C16:0), EC 2.3.1.86
   proton + Malonyl-[acyl-carrier protein] + Myristoyl-ACP (n-C14:0ACP) -> 3-Oxohexadecanoyl-[acyl-carrier protein] + acyl carrier protein + carbon dioxide  (cytosol)
   Genes: g.24422.CDS.526 and g.24422.CDS.763

31. 3-oxoacyl-[acyl-carrier-protein] reductase (n-C16:0), EC 1.1.1.100, 2.3.1.-, 2.3.1.85
   3-Oxohexadecanoyl-[acyl-carrier protein] + proton + Nicotinamide adenine dinucleotide phosphate - reduced <-> R-3-hydroxypalmitoyl-[acyl-carrier protein] + Nicotinamide adenine dinucleotide phosphate  (cytosol)
   Genes: g.24422.CDS.1498 or g.24422.CDS.660

32. 3-oxoacyl-[acyl-carrier-protein] synthase (n-C18:0), EC 2.3.1.41
   proton + Malonyl-[acyl-carrier protein] + Palmitoyl-ACP (n-C16:0ACP) -> 3-Oxooctadecanoyl-[acyl-carrier protein] + acyl carrier protein + carbon dioxide  (cytosol)
   Genes: g.24422.CDS.763 and g.24422.CDS.526

33. 3-oxoacyl-[acyl-carrier-protein] reductase (n-C18:0), EC 1.1.1.100
   3-Oxooctadecanoyl-[acyl-carrier protein] + proton + Nicotinamide adenine dinucleotide phosphate - reduced <-> (R)-3-Hydroxyoctadecanoyl-[acyl-carrier protein] + Nicotinamide adenine dinucleotide phosphate  (cytosol)
   Genes: g.24422.CDS.660 or g.24422.CDS.1498

34. 2-methylpropionyl-ACPmalonyl-[acyl-carrier-protein] C-acyltransferase (decarboxylating)
   2-methylpropionyl-ACP,isobutyryl-ACP + proton + Malonyl-[acyl-carrier protein] -> 4-methyl-3-oxo-pentanoyl-ACP + acyl carrier protein + carbon dioxide  (cytosol)
   Genes: g.24422.CDS.763 and g.24422.CDS.526

35. 4-methyl-3-oxo-pentanoyl-ACPNADP+ oxidoreductase
   4-methyl-3-oxo-pentanoyl-ACP + proton + Nicotinamide adenine dinucleotide phosphate - reduced <-> 4-methyl-3-hydroxy-pentanoyl-ACP + Nicotinamide adenine dinucleotide phosphate  (cytosol)
   Genes: g.24422.CDS.1498 or g.24422.CDS.660

36. 3-methylbutanoyl-ACPmalonyl-[acyl-carrier-protein] C-acyltransferase (decarboxylating)
   3-methylbutanoyl-ACP,isovaleryl-ACP + proton + Malonyl-[acyl-carrier protein] -> 5-methyl-3-oxo-hexanoyl-ACP + acyl carrier protein + carbon dioxide  (cytosol)
   Genes: g.24422.CDS.526 and g.24422.CDS.763

37. 5-methyl-3-oxo-hexanoyl-ACPNADP+ oxidoreductase
   5-methyl-3-oxo-hexanoyl-ACP + proton + Nicotinamide adenine dinucleotide phosphate - reduced <-> 5-methyl-3-hydroxy-hexanoyl-ACP + Nicotinamide adenine dinucleotide phosphate  (cytosol)
   Genes: g.24422.CDS.660 or g.24422.CDS.1498

38. 5-methyl-3-hydroxy-hexanoyl-ACP hydro-lyase
   5-methyl-3-hydroxy-hexanoyl-ACP -> 5-methyl-trans-hex-2-enoyl-ACP + Water  (cytosol)
   Genes: unknown gene

39. 5mthex2eACP[c][e]:nad[c]P+ oxidoreductase (A-specific)
   5-methyl-trans-hex-2-enoyl-ACP + proton + Nicotinamide adenine dinucleotide phosphate - reduced -> 5-methyl-hexanoyl-ACP + Nicotinamide adenine dinucleotide phosphate  (cytosol)
   Genes: g.24422.CDS.826

40. 5-methyl-hexanoyl-ACPmalonyl-[acyl-carrier-protein] C-acyltransferase (decarboxylating)
   5-methyl-hexanoyl-ACP + proton + Malonyl-[acyl-carrier protein] -> 7-methyl-3-oxo-octanoyl-ACP + acyl carrier protein + carbon dioxide  (cytosol)
   Genes: g.24422.CDS.526 and g.24422.CDS.763

41. 7-methyl-3-oxo-octanoyl-ACPNADP+ oxidoreductase
   7-methyl-3-oxo-octanoyl-ACP + proton + Nicotinamide adenine dinucleotide phosphate - reduced <-> 7-methyl-3-hydroxy-octanoyl-ACP + Nicotinamide adenine dinucleotide phosphate  (cytosol)
   Genes: g.24422.CDS.1498 or g.24422.CDS.660

42. 7-methyl-3-hydroxy-octanoyl-ACP hydro-lyase
   7-methyl-3-hydroxy-octanoyl-ACP -> 7-methyl-trans-oct-2-enoyl-ACP + Water  (cytosol)
   Genes: unknown gene

43. 7mtoct2eACP[c][e]:nad[c]P+ oxidoreductase (A-specific)
   7-methyl-trans-oct-2-enoyl-ACP + proton + Nicotinamide adenine dinucleotide phosphate - reduced -> 7-methyl-octanoyl-ACP + Nicotinamide adenine dinucleotide phosphate  (cytosol)
   Genes: g.24422.CDS.826

44. 7-methyl-octanoyl-ACPmalonyl-[acyl-carrier-protein] C-acyltransferase (decarboxylating)
   7-methyl-octanoyl-ACP + proton + Malonyl-[acyl-carrier protein] -> 9-methyl-3-oxo-decanoyl-ACP + acyl carrier protein + carbon dioxide  (cytosol)
   Genes: g.24422.CDS.526 and g.24422.CDS.763

45. 9-methyl-3-oxo-decanoyl-ACPNADP+ oxidoreductase
   9-methyl-3-oxo-decanoyl-ACP + proton + Nicotinamide adenine dinucleotide phosphate - reduced <-> 9-methyl-3-hydroxy-decanoyl-ACP + Nicotinamide adenine dinucleotide phosphate  (cytosol)
   Genes: g.24422.CDS.1498 or g.24422.CDS.660

46. 9-methyl-3-hydroxy-decanoyl-ACP hydro-lyase
   9-methyl-3-hydroxy-decanoyl-ACP -> 9-methyl-trans-dec-2-enoyl-ACP + Water  (cytosol)
   Genes: unknown gene

47. 9mtdec2eACP[c][e]:nad[c]P+ oxidoreductase (A-specific
   9-methyl-trans-dec-2-enoyl-ACP + proton + Nicotinamide adenine dinucleotide phosphate - reduced -> 9-methyl-decanoyl-ACP + Nicotinamide adenine dinucleotide phosphate  (cytosol)
   Genes: g.24422.CDS.826

48. 9-methyl-decanoyl-ACPmalonyl-[acyl-carrier-protein] C-acyltransferase (decarboxylating)
   9-methyl-decanoyl-ACP + proton + Malonyl-[acyl-carrier protein] -> 11-methyl-3-oxo-dodecanoyl-ACP + acyl carrier protein + carbon dioxide  (cytosol)
   Genes: g.24422.CDS.763 and g.24422.CDS.526

49. 11-methyl-3-oxo-dodecanoyl-ACPNADP+ oxidoreductase
   11-methyl-3-oxo-dodecanoyl-ACP + proton + Nicotinamide adenine dinucleotide phosphate - reduced <-> 11-methyl-3-hydroxy-dodecanoyl-ACP + Nicotinamide adenine dinucleotide phosphate  (cytosol)
   Genes: g.24422.CDS.1498 or g.24422.CDS.660

50. 11-methyl-3-hydroxy-dodecanoyl-ACP hydro-lyase
   11-methyl-3-hydroxy-dodecanoyl-ACP -> 11-methyl-trans-dodec-2-enoyl-ACP + Water  (cytosol)
   Genes: unknown gene

51. 11mtddec2eACP[c][e]:nad[c]P+ oxidoreductase (A-specific)
   11-methyl-trans-dodec-2-enoyl-ACP + proton + Nicotinamide adenine dinucleotide phosphate - reduced -> 11-methyl-dodecanoyl-ACP + Nicotinamide adenine dinucleotide phosphate  (cytosol)
   Genes: g.24422.CDS.826

52. 4-methyl-3-oxo-hexanoyl-ACPmalonyl-[acyl-carrier-protein] C-acyltransferase (decarboxylating)
   2-methylbutanoyl-ACP,2-methylbutyryl-ACP + proton + Malonyl-[acyl-carrier protein] -> 4-methyl-3-oxo-hexanoyl-ACP + acyl carrier protein + carbon dioxide  (cytosol)
   Genes: g.24422.CDS.526 and g.24422.CDS.763

53. 4-methyl-3-oxo-hexanoyl-ACPNADP+ oxidoreductase
   4-methyl-3-oxo-hexanoyl-ACP + proton + Nicotinamide adenine dinucleotide phosphate - reduced <-> 4-methyl-3-hydroxy-hexanoyl-ACP + Nicotinamide adenine dinucleotide phosphate  (cytosol)
   Genes: g.24422.CDS.660 or g.24422.CDS.1498

54. 4-methyl-3-hydroxy-hexanoyl-ACP hydro-lyase
   4-methyl-3-hydroxy-hexanoyl-ACP -> 4-methyl-trans-hex-2-enoyl-ACP + Water  (cytosol)
   Genes: unknown gene

55. 4mthex2eACP[c][e]:nad[c]P+ oxidoreductase (A-specific)
   4-methyl-trans-hex-2-enoyl-ACP + proton + Nicotinamide adenine dinucleotide phosphate - reduced -> 4-methyl-hexanoyl-ACP + Nicotinamide adenine dinucleotide phosphate  (cytosol)
   Genes: g.24422.CDS.826

56. 4-methyl-hexanoyl-ACPmalonyl-[acyl-carrier-protein] C-acyltransferase (decarboxylating)
   4-methyl-hexanoyl-ACP + proton + Malonyl-[acyl-carrier protein] -> 6-methyl-3-oxo-octanoyl-ACP + acyl carrier protein + carbon dioxide  (cytosol)
   Genes: g.24422.CDS.763 and g.24422.CDS.526

57. 6-methyl-3-oxo-octanoyl-ACPNADP+ oxidoreductase
   6-methyl-3-oxo-octanoyl-ACP + proton + Nicotinamide adenine dinucleotide phosphate - reduced <-> 6-methyl-3-hydroxy-octanoyl-ACP + Nicotinamide adenine dinucleotide phosphate  (cytosol)
   Genes: g.24422.CDS.1498 or g.24422.CDS.660

58. 6-methyl-3-hydroxy-octanoyl-ACP hydro-lyase
   6-methyl-3-hydroxy-octanoyl-ACP -> 6-methyl-trans-oct-2-enoyl-ACP + Water  (cytosol)
   Genes: unknown gene

59. 6mtoct2eACP[c][e]:nad[c]P+ oxidoreductase (A-specific)
   6-methyl-trans-oct-2-enoyl-ACP + proton + Nicotinamide adenine dinucleotide phosphate - reduced -> 6-methyl-octanoyl-ACP + Nicotinamide adenine dinucleotide phosphate  (cytosol)
   Genes: g.24422.CDS.826

60. 6-methyl-octanoyl-ACPmalonyl-[acyl-carrier-protein] C-acyltransferase (decarboxylating)
   6-methyl-octanoyl-ACP + proton + Malonyl-[acyl-carrier protein] -> 8-methyl-3-oxo-decanoyl-ACP + acyl carrier protein + carbon dioxide  (cytosol)
   Genes: g.24422.CDS.526 and g.24422.CDS.763

61. 8-methyl-3-oxo-decanoyl-ACPNADP+ oxidoreductase
   8-methyl-3-oxo-decanoyl-ACP + proton + Nicotinamide adenine dinucleotide phosphate - reduced <-> 8-methyl-3-hydroxy-decanoyl-ACP + Nicotinamide adenine dinucleotide phosphate  (cytosol)
   Genes: g.24422.CDS.1498 or g.24422.CDS.660

62. 8-methyl-3-hydroxy-decanoyl-ACP hydro-lyase
   8-methyl-3-hydroxy-decanoyl-ACP -> 8-methyl-trans-dec-2-enoyl-ACP + Water  (cytosol)
   Genes: unknown gene

63. 8mtdec2eACP[c][e]:nad[c]P+ oxidoreductase (A-specific)
   8-methyl-trans-dec-2-enoyl-ACP + proton + Nicotinamide adenine dinucleotide phosphate - reduced -> 8-methyl-decanoyl-ACP + Nicotinamide adenine dinucleotide phosphate  (cytosol)
   Genes: g.24422.CDS.826

64. 8-methyl-decanoyl-ACPmalonyl-[acyl-carrier-protein] C-acyltransferase (decarboxylating)
   8-methyl-decanoyl-ACP + proton + Malonyl-[acyl-carrier protein] -> 10-methyl-3-oxo-dodecanoyl-ACP + acyl carrier protein + carbon dioxide  (cytosol)
   Genes: g.24422.CDS.526 and g.24422.CDS.763

65. 10-methyl-3-oxo-dodecanoyl-ACPNADP+ oxidoreductase
   10-methyl-3-oxo-dodecanoyl-ACP + proton + Nicotinamide adenine dinucleotide phosphate - reduced <-> 10-methyl-3-hydroxy-dodecanoyl-ACP + Nicotinamide adenine dinucleotide phosphate  (cytosol)
   Genes: g.24422.CDS.660 or g.24422.CDS.1498

66. 10-methyl-3-hydroxy-dodecanoyl-ACP hydro-lyase
   10-methyl-3-hydroxy-dodecanoyl-ACP -> 10-methyl-trans-dodec-2-enoyl-ACP + Water  (cytosol)
   Genes: unknown gene

67. 10mtddec2eACP[c][e]:nad[c]P+ oxidoreductase (A-specific)
   10-methyl-trans-dodec-2-enoyl-ACP + proton + Nicotinamide adenine dinucleotide phosphate - reduced -> 10-methyl-dodecanoyl-ACP + Nicotinamide adenine dinucleotide phosphate  (cytosol)
   Genes: g.24422.CDS.826

68. 4-methyl-pentanoyl-ACPmalonyl-[acyl-carrier-protein] C-acyltransferase (decarboxylating)
   4-methyl-pentanoyl-ACP + proton + Malonyl-[acyl-carrier protein] -> 6-methyl-3-oxo-heptanoyl-ACP + acyl carrier protein + carbon dioxide  (cytosol)
   Genes: g.24422.CDS.526 and g.24422.CDS.763

69. 6-methyl-3-oxo-heptanoyl-ACPNADP+ oxidoreductase
   6-methyl-3-oxo-heptanoyl-ACP + proton + Nicotinamide adenine dinucleotide phosphate - reduced <-> 6-methyl-3-hydroxy-heptanoyl-ACP + Nicotinamide adenine dinucleotide phosphate  (cytosol)
   Genes: g.24422.CDS.660 or g.24422.CDS.1498

70. 3-oxoacyl-[acyl-carrier-protein] synthase (n-C6:0), EC 2.3.1.86
   Butyryl-ACP (n-C4:0ACP) + proton + Malonyl-[acyl-carrier protein] -> 3-Oxohexanoyl-[acyl-carrier protein] + acyl carrier protein + carbon dioxide  (cytosol)
   Genes: g.24422.CDS.763 and g.24422.CDS.526

71. 3-oxoacyl-[acyl-carrier-protein] reductase (n-C6:0), EC 1.1.1.100, 2.3.1.-, 2.3.1.85
   3-Oxohexanoyl-[acyl-carrier protein] + proton + Nicotinamide adenine dinucleotide phosphate - reduced <-> (R)-3-Hydroxyhexanoyl-[acyl-carrier protein] + Nicotinamide adenine dinucleotide phosphate  (cytosol)
   Genes: g.24422.CDS.660 or g.24422.CDS.1498

72. 6-methyl-heptanoyl-ACPmalonyl-[acyl-carrier-protein] C-acyltransferase (decarboxylating)
   6-methyl-heptanoyl-ACP + proton + Malonyl-[acyl-carrier protein] -> 8-methyl-3-oxo-nonanoyl-ACP + acyl carrier protein + carbon dioxide  (cytosol)
   Genes: g.24422.CDS.763 and g.24422.CDS.526

73. 8-methyl-3-oxo-nonanoyl-ACPNADP+ oxidoreductase
   8-methyl-3-oxo-nonanoyl-ACP + proton + Nicotinamide adenine dinucleotide phosphate - reduced <-> 8-methyl-3-hydroxy-nonanoyl-ACP + Nicotinamide adenine dinucleotide phosphate  (cytosol)
   Genes: g.24422.CDS.1498 or g.24422.CDS.660

74. 3-oxoacyl-[acyl-carrier-protein] synthase (n-C8:0), EC 2.3.1.86
   proton + Hexanoyl-ACP (n-C6:0ACP) + Malonyl-[acyl-carrier protein] -> 3-Oxooctanoyl-[acyl-carrier protein] + acyl carrier protein + carbon dioxide  (cytosol)
   Genes: g.24422.CDS.526 and g.24422.CDS.763

75. 3-oxoacyl-[acyl-carrier-protein] reductase (n-C8:0), EC 1.1.1.100, 2.3.1.-, 2.3.1.85
   3-Oxooctanoyl-[acyl-carrier protein] + proton + Nicotinamide adenine dinucleotide phosphate - reduced <-> (R)-3-Hydroxyoctanoyl-[acyl-carrier protein] + Nicotinamide adenine dinucleotide phosphate  (cytosol)
   Genes: g.24422.CDS.1498 or g.24422.CDS.660

76. 8-methyl-nonanoyl-ACPmalonyl-[acyl-carrier-protein] C-acyltransferase (decarboxylating)
   8-methyl-nonanoyl-ACP + proton + Malonyl-[acyl-carrier protein] -> 10-methyl-3-oxo-undecanoyl-ACP + acyl carrier protein + carbon dioxide  (cytosol)
   Genes: g.24422.CDS.763 and g.24422.CDS.526

77. 10-methyl-3-oxo-undecanoyl-ACPNADP+ oxidoreductase
   10-methyl-3-oxo-undecanoyl-ACP + proton + Nicotinamide adenine dinucleotide phosphate - reduced <-> 10-methyl-3-hydroxy-undecanoyl-ACP + Nicotinamide adenine dinucleotide phosphate  (cytosol)
   Genes: g.24422.CDS.660 or g.24422.CDS.1498

78. beta-ketoacyl-ACP synthase, EC 2.3.1.-, 2.3.1.179, 2.3.1.180
   Acetyl-ACP + proton + Malonyl-[acyl-carrier protein] -> acyl carrier protein + Acetoacetyl-ACP + carbon dioxide  (cytosol)
   Genes: g.24422.CDS.526 and g.24422.CDS.763

79. 3-oxoacyl-[acyl-carrier-protein] reductase (n-C4:0), EC 1.1.1.100
   Acetoacetyl-ACP + proton + Nicotinamide adenine dinucleotide phosphate - reduced <-> (3R)-3-Hydroxyacyl-[acyl-carrier protein] + Nicotinamide adenine dinucleotide phosphate  (cytosol)
   Genes: g.24422.CDS.1498 or g.24422.CDS.660

80. 3-hydroxy-palmetoyl-ACP synthesis
   2 proton + Malonyl-[acyl-carrier protein] + Myristoyl-ACP (n-C14:0ACP) + Nicotinamide adenine dinucleotide phosphate - reduced -> R-3-hydroxypalmitoyl-[acyl-carrier protein] + acyl carrier protein + carbon dioxide + Nicotinamide adenine dinucleotide phosphate  (cytosol)

81. 10mtundec2eACP[c][e]:nad[c]P+ oxidoreductase (A-specific)
   10-methyl-trans-undec-2-enoyl-ACP + proton + Nicotinamide adenine dinucleotide phosphate - reduced -> 10-methyl-undecanoyl-ACP + Nicotinamide adenine dinucleotide phosphate  (cytosol)
   Genes: g.24422.CDS.826

82. enoyl-[acyl-carrier-protein] reductase (NADPH) (n-C12:0), EC 2.3.1.86
   proton + Nicotinamide adenine dinucleotide phosphate - reduced + trans-Dodec-2-enoyl-[acyl-carrier protein] -> Dodecanoyl-ACP (n-C12:0ACP) + Nicotinamide adenine dinucleotide phosphate  (cytosol)
   Genes: g.24422.CDS.826

83. 12mttritec2eACP[c][e]:nad[c]P+ oxidoreductase (A-specific)
   12-methyl-trans-tridec-2-enoyl-ACP + proton + Nicotinamide adenine dinucleotide phosphate - reduced -> 12-methyl-tridecanoyl-ACP + Nicotinamide adenine dinucleotide phosphate  (cytosol)
   Genes: g.24422.CDS.826

84. enoyl-[acyl-carrier-protein] reductase (NADPH) (n-C14:0), EC 2.3.1.86
   proton + Nicotinamide adenine dinucleotide phosphate - reduced + trans-Tetradec-2-enoyl-[acyl-carrier protein] -> Myristoyl-ACP (n-C14:0ACP) + Nicotinamide adenine dinucleotide phosphate  (cytosol)
   Genes: g.24422.CDS.826

85. 14mtpentdec2eACP[c][e]:nad[c]P+ oxidoreductase (A-specific)
   14-methyl-trans-pentadec-2-enoyl-ACP + proton + Nicotinamide adenine dinucleotide phosphate - reduced -> 14-methyl-pentadecanoyl-ACP + Nicotinamide adenine dinucleotide phosphate  (cytosol)
   Genes: g.24422.CDS.826

86. enoyl-[acyl-carrier-protein] reductase (NADPH) (n-C16:0), EC 1.3.1.10
   proton + Nicotinamide adenine dinucleotide phosphate - reduced + trans-Hexadec-2-enoyl-[acyl-carrier protein] -> Nicotinamide adenine dinucleotide phosphate + Palmitoyl-ACP (n-C16:0ACP)  (cytosol)
   Genes: g.24422.CDS.826

87. enoyl-[acyl-carrier-protein] reductase (NADPH) (n-C18:0), EC 1.3.1.10
   proton + Nicotinamide adenine dinucleotide phosphate - reduced + trans-octadec-2-enoyl-[acyl-carrier protein] -> Nicotinamide adenine dinucleotide phosphate + Octadecanoyl-ACP (n-C18:0ACP)  (cytosol)
   Genes: g.24422.CDS.826

88. enoyl-[acyl-carrier-protein] reductase (NADPH) (n-C4:0), EC 2.3.1.86
   But-2-enoyl-[acyl-carrier protein] + proton + Nicotinamide adenine dinucleotide phosphate - reduced -> Butyryl-ACP (n-C4:0ACP) + Nicotinamide adenine dinucleotide phosphate  (cytosol)
   Genes: g.24422.CDS.826

89. 4mtpent2eACP[c][e]:nad[c]P+ oxidoreductase (A-specific)
   4-methyl-trans-pent-2-enoyl-ACP + proton + Nicotinamide adenine dinucleotide phosphate - reduced -> 4-methyl-pentanoyl-ACP + Nicotinamide adenine dinucleotide phosphate  (cytosol)
   Genes: g.24422.CDS.826

90. enoyl-[acyl-carrier-protein] reductase (NADPH) (n-C6:0), EC 2.3.1.86
   proton + Nicotinamide adenine dinucleotide phosphate - reduced + trans-Hex-2-enoyl-[acyl-carrier protein] -> Hexanoyl-ACP (n-C6:0ACP) + Nicotinamide adenine dinucleotide phosphate  (cytosol)
   Genes: g.24422.CDS.826

91. 6mthept2eACP[c][e]:nad[c]P+ oxidoreductase (A-specific)
   6-methyl-trans-hept-2-enoyl-ACP + proton + Nicotinamide adenine dinucleotide phosphate - reduced -> 6-methyl-heptanoyl-ACP + Nicotinamide adenine dinucleotide phosphate  (cytosol)
   Genes: g.24422.CDS.826

92. enoyl-[acyl-carrier-protein] reductase (NADPH) (n-C8:0), EC 2.3.1.86
   proton + Nicotinamide adenine dinucleotide phosphate - reduced + trans-Oct-2-enoyl-[acyl-carrier protein] -> Nicotinamide adenine dinucleotide phosphate + Octanoyl-ACP (n-C8:0ACP)  (cytosol)
   Genes: g.24422.CDS.826

93. 8mtnon2eACP[c][e]:nad[c]P+ oxidoreductase (A-specific)
   8-methyl-trans-non-2-enoyl-ACP + proton + Nicotinamide adenine dinucleotide phosphate - reduced -> 8-methyl-nonanoyl-ACP + Nicotinamide adenine dinucleotide phosphate  (cytosol)
   Genes: g.24422.CDS.826

94. fatty-acid--CoA ligase (tetradecanoate)
   ATP + Coenzyme A + tetradecanoate (n-C14:0) <-> AMP + Diphosphate + Tetradecanoyl-CoA (n-C14:0CoA)  (cytosol)
   Genes: g.24422.CDS.320 or g.24422.CDS.1103 or g.24422.CDS.1519 or g.24422.CDS.744

95. fatty-acid--CoA ligase (hexadecanoate), EC 6.2.1.3
   ATP + Coenzyme A + Hexadecanoate (n-C16:0) <-> AMP + Palmitoyl-CoA (n-C16:0CoA) + Diphosphate  (cytosol)
   Genes: g.24422.CDS.744 or g.24422.CDS.1103 or g.24422.CDS.1519 or g.24422.CDS.320

96. Fatty-Acid- Coenzyme A Ligase (Hexadecenoate)
   ATP + Coenzyme A + Hexadecenoate (n-C16:1) <-> AMP + Hexadecenoyl-CoA (n-C16:1CoA) + Diphosphate  (cytosol)
   Genes: g.24422.CDS.320 or g.24422.CDS.1103 or g.24422.CDS.1519 or g.24422.CDS.744

97. fatty-acid--CoA ligase (octadecanoate), EC 6.2.1.3
   ATP + Coenzyme A + octadecanoate (n-C18:0) <-> AMP + Diphosphate + Stearoyl-CoA (n-C18:0CoA)  (cytosol)
   Genes: g.24422.CDS.744 or g.24422.CDS.1103 or g.24422.CDS.1519 or g.24422.CDS.320

98. fatty-acid--CoA ligase (octadecenoate)
   ATP + Coenzyme A + octadecenoate (n-C18:1) <-> AMP + Octadecenoyl-CoA (n-C18:1CoA) + Diphosphate  (cytosol)
   Genes: g.24422.CDS.744 or g.24422.CDS.1519 or g.24422.CDS.1103 or g.24422.CDS.320

99. fatty-acid--CoA ligase (ANTEISO15)
   ATP + Coenzyme A + Fatty acid (Anteiso-C15:0) <-> fa4coa,Anteiso-C15:0 CoA Anteisopentadecanoyl-CoA + AMP + Diphosphate  (cytosol)
   Genes: g.24422.CDS.744 or g.24422.CDS.320 or g.24422.CDS.1103 or g.24422.CDS.1519

100. fatty-acid--CoA ligase (ANTEISO17)
   ATP + Coenzyme A + Fatty acid (Anteiso-C17:0) <-> fa12coa,Anteiso-C17:0 CoA Anteisoheptadecanoyl-CoA + AMP + Diphosphate  (cytosol)
   Genes: g.24422.CDS.320 or g.24422.CDS.1519 or g.24422.CDS.1103 or g.24422.CDS.744

101. fatty-acid--CoA ligase (ISO14)
   ATP + Coenzyme A + Fatty acid (Iso-C14:0) <-> AMP + fa1coa,Iso-C14:0 CoA Isotetradecanoyl-CoA + Diphosphate  (cytosol)
   Genes: g.24422.CDS.320 or g.24422.CDS.1519 or g.24422.CDS.1103 or g.24422.CDS.744

102. fatty-acid--CoA ligase (ISO15)
   ATP + Coenzyme A + Fatty acid (Iso-C15:0) <-> AMP + fa3coa,Iso-C15:0 CoA Isopentadecanoyl-CoA + Diphosphate  (cytosol)
   Genes: g.24422.CDS.744 or g.24422.CDS.1519 or g.24422.CDS.1103 or g.24422.CDS.320

103. fatty-acid--CoA ligase (ISO16)
   ATP + Coenzyme A + Fatty acid (iso-C16:0) <-> AMP + fa6coa,Iso-C16:0 CoA Isohexadecanoyl-CoA + Diphosphate  (cytosol)
   Genes: g.24422.CDS.320 or g.24422.CDS.1519 or g.24422.CDS.1103 or g.24422.CDS.744

104. fatty-acid--CoA ligase (ISO17)
   ATP + Coenzyme A + Fatty acid (Iso-C17:0) <-> AMP + fa11coa, Iso-C17:0 CoA Isoheptadecanoyl-CoA + Diphosphate  (cytosol)
   Genes: g.24422.CDS.744 or g.24422.CDS.320 or g.24422.CDS.1519 or g.24422.CDS.1103